Cardiolipin Biosynthesis CL(16:0/16:0/18:0/18:0) (SMP0026976, PW027853)

Organism: Homo sapiens
Category: Metabolite Pathway / Metabolic

Summary
Cardiolipin (CL) is an important component of the inner mitochondrial membrane where it constitutes about 20% of the total lipid composition. It is essential for the optimal function of numerous enzymes that are involved in mitochondrial energy metabolism. (Wikipedia) Cardiolipin biosynthesis occurs mainly in the mitochondria, but there also exists an alternative synthesis route for CDP-diacylglycerol that takes place in the endoplasmic reticulum. This second route may supplement this pathway. All membrane-localized enzymes are coloured dark green in the image. First, dihydroxyacetone phosphate (or glycerone phosphate) from glycolysis is used by the cytosolic enzyme glycerol-3-phosphate dehydrogenase [NAD(+)] to synthesize sn-glycerol 3-phosphate. Second, the mitochondrial outer membrane enzyme glycerol-3-phosphate acyltransferase esterifies an acyl-group to the sn-1 position of sn-glycerol 3-phosphate to form 1-acyl-sn-glycerol 3-phosphate (lysophosphatidic acid or LPA). Third, the enzyme 1-acyl-sn-glycerol-3-phosphate acyltransferase converts LPA into phosphatidic acid (PA or 1,2-diacyl-sn-glycerol 3-phosphate) by esterifying an acyl-group to the sn-2 position of the glycerol backbone. PA is then transferred to the inner mitochondrial membrane to continue cardiolipin synthesis. Fourth, magnesium-dependent phosphatidate cytidylyltransferase catalyzes the conversion of PA into CDP-diacylglycerol. Fifth, CDP-diacylglycerol--glycerol-3-phosphate 3-phosphatidyltransferase synthesizes phosphatidylglycerophosphate (PGP). Sixth, phosphatidylglycerophosphatase and protein-tyrosine phosphatase dephosphorylates PGP to form phosphatidylglycerol (PG). Last, cardiolipin synthase catalyzes the synthesis of cardiolipin by transferring a phosphatidyl group from a second CDP-diacylglycerol to PG. It requires a divalent metal cation cofactor.

Reactions
1. NADH + Dihydroxyacetone phosphate + Hydrogen Ion => NAD + Glycerol 3-phosphate; catalyst: Glycerol-3-phosphate dehydrogenase [NAD(+)], cytoplasmic (GPD1)
2. Palmityl-CoA + Glycerol 3-phosphate => Coenzyme A + LPA(16:0/0:0); catalyst: Glycerol-3-phosphate acyltransferase 1, mitochondrial (GPAM)
3. Palmityl-CoA + LPA(16:0/0:0) => Coenzyme A + PA(16:0/16:0); catalyst: 1-acyl-sn-glycerol-3-phosphate acyltransferase epsilon (AGPAT5)
4. Cytidine triphosphate + PA(16:0/16:0) => Pyrophosphate + CDP-DG(16:0/16:0); catalyst: Phosphatidate cytidylyltransferase 2 (CDS2); EC 2.7.7.41
5. Glycerol 3-phosphate + CDP-DG(16:0/16:0) => Cytidine monophosphate + PGP(16:0/16:0); catalyst: CDP-diacylglycerol--glycerol-3-phosphate 3-phosphatidyltransferase, mitochondrial (PGS1); EC 2.7.8.5
6. Water + PGP(16:0/16:0) => PG(16:0/16:0) + Phosphate; catalyst: Phosphatidylglycerophosphatase and protein-tyrosine phosphatase 1 (PTPMT1)
7. PG(16:0/16:0) + CDP-DG(18:0/18:0) => Cytidine monophosphate + CL(16:0/16:0/18:0/18:0); catalyst: Cardiolipin synthase (CRLS1)

Linked pathways
Glycolysis via Dihydroxyacetone phosphate

Proteins
Phosphatidate cytidylyltransferase 2 (CDS2, O95674); Cardiolipin synthase (CRLS1, Q9UJA2); CDP-diacylglycerol--glycerol-3-phosphate 3-phosphatidyltransferase, mitochondrial (PGS1, Q32NB8); Glycerol-3-phosphate acyltransferase 1, mitochondrial (GPAM, Q9HCL2); Glycerol-3-phosphate dehydrogenase [NAD(+)], cytoplasmic (GPD1, P21695); Phosphatidylglycerophosphatase and protein-tyrosine phosphatase 1 (PTPMT1, Q8WUK0); 1-acyl-sn-glycerol-3-phosphate acyltransferase epsilon (AGPAT5, Q9NUQ2)

Metabolites
CDP-DG(16:0/16:0); CDP-DG(18:0/18:0); CL(16:0/16:0/18:0/18:0); Coenzyme A; Cytidine monophosphate; Cytidine triphosphate; Dihydroxyacetone phosphate; Glycerol 3-phosphate; Hydrogen Ion; LPA(16:0/0:0); NAD; NADH; PA(16:0/16:0); PG(16:0/16:0); PGP(16:0/16:0); Palmityl-CoA; Phosphate; Pyrophosphate; Water

References
PMID 16678169, PMID 21173190, PMID 22409430, PMID 18238778, PMID 16460752, PMID 24549054, PMID 7772607, PMID 14702039, PMID 17974005